Path2Models BMID000000140627: Glycine, serine and threonine metabolism
Organism: Buchnera aphidicola str. Ua (Uroleucon ambrosiae)
15 reactions and 21 genes.
The model assigns no subsystems; reactions are grouped by the KEGG pathway of their KEGG reaction, so a group may be only a fragment of its pathway. Arrows are two-way because the pipeline did not curate directions.

1. 2-Phospho-D-glycerate 2,3-phosphomutase (MNXR4195_i), EC 5.4.2.1, 5.4.2.4
   3-phospho-D-glycerate <-> 2-phospho-D-glycerate  (intracellular)
   Genes: BUAMB_285 or MetaCyc_BU304_MONOMER

2. ATP:L-aspartate 4-phosphotransferase (MNXR861_i), EC 2.7.2.4
   ATP + L-aspartate(1-) <-> 4-phosphonato-L-aspartic acid(2-) + ADP  (intracellular)
   Genes: BUAMB_182 or MetaCyc_BU194_MONOMER

3. L-Aspartate-4-semialdehyde:NADP+ oxidoreductase (phosphorylating) (MNXR832_i), EC 1.2.1.11
   H(+) + 4-phosphonato-L-aspartic acid(2-) + NADPH <-> L-aspartate 4-semialdehyde + NADP(+) + phosphate  (intracellular)
   Genes: BUAMB_423 or MetaCyc_BU448_MONOMER

4. L-Homoserine:NAD+ oxidoreductase (MNXR3044_i), EC 1.1.1.3
   H(+) + NADH(2-) + L-aspartate 4-semialdehyde <-> L-homoserine zwitterion + NAD(+)  (intracellular)
   Genes: BUAMB_182

5. ATP:L-homoserine O-phosphotransferase (MNXR3047_i), EC 2.7.1.39
   H(+) + O-phosphonato-L-homoserine(2-) + ADP <-> ATP + L-homoserine zwitterion  (intracellular)
   Genes: BUAMB_181 or MetaCyc_BU193_MONOMER

6. L-homoserine:NADP+ oxidoreductase (MNXR3045_i), EC 1.1.1.3
   H(+) + L-aspartate 4-semialdehyde + NADPH <-> L-homoserine zwitterion + NADP(+)  (intracellular)
   Genes: BUAMB_182 or MetaCyc_BU194_MONOMER

7. dihydrolipoylprotein:NAD+ oxidoreductase (MNXR2572_i), EC 1.8.1.4
   H(+) + NADH(2-) + lipoylprotein <-> dihydrolipoylprotein + NAD(+)  (intracellular)
   Genes: BUAMB_192

8. S-aminomethyldihydrolipoylprotein:(6S)-tetrahydrofolate aminomethyltransferase (ammonia-forming) (MNXR55550_i), EC 2.1.2.10
   NH4(+) + dihydrolipoylprotein + (6R)-5,10-methylenetetrahydrofolate <-> (6S)-5,6,7,8-tetrahydrofolate + S(8)-aminomethyldihydrolipoylprotein  (intracellular)
   Genes: BUAMB_270

9. 5,10-Methylenetetrahydrofolate:glycine hydroxymethyltransferase (MNXR2619_i), EC 2.1.2.1
   (6R)-5,10-methylenetetrahydrofolate + H2O + glycine <-> L-serine + (6S)-5,6,7,8-tetrahydrofolate  (intracellular)
   Genes: BUAMB_270 or MetaCyc_BU289_MONOMER

10. L-serine hydro-lyase [adding 1-C-(indol-3-yl)glycerol 3-phosphate; L-tryptophan and glyceraldehyde-3-phosphate-forming] (MNXR5139_i), EC 4.2.1.20
   H2O + D-glyceraldehyde 3-phosphate + L-tryptophan zwitterion <-> L-serine + (1S,2R)-1-C-(indol-3-yl)glycerol 3-phosphate(2-)  (intracellular)
   Genes: BUAMB_258 or BUAMB_259 or MetaCyc_BU277_MONOMER or MetaCyc_BU278_MONOMER

11. L-Serine:glyoxylate aminotransferase (MNXR5465_i), EC 2.6.1.45
   L-serine + glyoxylate <-> glycine + 3-hydroxypyruvate  (intracellular)
   Genes: BUAMB_270

12. 3-Phosphoserine:2-oxoglutarate aminotransferase (MNXR32268_i), EC 2.6.1.52
   2-oxoglutarate + O-phospho-L-serine <-> 3-phospho-hydroxypyruvate + L-glutamate  (intracellular)
   Genes: BUAMB_292 or MetaCyc_BU312_MONOMER

13. O-phospho-L-homoserine phosphate-lyase (adding water;L-threonine-forming) (MNXR5064_i), EC 4.2.3.1, 4.2.99.2
   O-phosphonato-L-homoserine(2-) + H2O <-> L-threonine zwitterion + phosphate  (intracellular)
   Genes: BUAMB_180 or MetaCyc_BU192_MONOMER

14. L-threonine ammonia-lyase (2-oxobutanoate-forming) (MNXR5058_i), EC 4.3.1.19
   NH4(+) + 2-oxobutanoate <-> L-threonine zwitterion  (intracellular)
   Genes: MetaCyc_MONOMER_6058

15. Trimethylaminoacetate:L-homosysteine S-methyltransferase (MNXR949_i), EC 2.1.1.5
   homocysteine zwitterion + betaine <-> N,N-dimethylglycine zwitterion + L-methionine zwitterion  (intracellular)
   Genes: BUAMB_029

Genes: BUAMB_285, MetaCyc_BU304_MONOMER, BUAMB_182, MetaCyc_BU194_MONOMER, BUAMB_292, MetaCyc_BU312_MONOMER, BUAMB_270, MetaCyc_BU289_MONOMER, BUAMB_180, MetaCyc_BU192_MONOMER, BUAMB_423, MetaCyc_BU448_MONOMER, BUAMB_181, MetaCyc_BU193_MONOMER, BUAMB_192, BUAMB_258, BUAMB_259, MetaCyc_BU277_MONOMER, MetaCyc_BU278_MONOMER, BUAMB_029, MetaCyc_MONOMER_6058